A KEGG organism pathway
Organism: Candidatus Promineifilum breve (Prokaryotes > Bacteria > Chloroflexota > Promineifilum)
Genes are placed on KEGG's reference pathway by orthology. The organism may not use every step.

## Reaction sequence 1
Step 1: IMP => Xanthosine 5'-phosphate. IMP + NAD+ + H2O <=> Xanthosine 5'-phosphate + NADH + H+ (R01130, EC 1.1.1.205). Catalysed by IMP dehydrogenase: guaB (CFX0092_A0775).
Step 2: Xanthosine 5'-phosphate => GMP. ATP + Xanthosine 5'-phosphate + Ammonia <=> AMP + Diphosphate + GMP (R01230, EC 6.3.5.2). Catalysed by GMP synthase (glutamine-hydrolysing): guaA (CFX0092_B0170). Alternatively: ATP + Xanthosine 5'-phosphate + L-Glutamine + H2O <=> AMP + Diphosphate + GMP + L-Glutamate (R01231, EC 6.3.5.2). Catalysed by GMP synthase (glutamine-hydrolysing): guaA.
Step 3: GMP <=> GDP. ATP + GMP <=> ADP + GDP (R00332, EC 2.7.4.8). Catalysed by guanylate kinase: gmk (CFX0092_A0558).
Step 4: GDP <=> GTP. ATP + GDP <=> ADP + GTP (R00330, EC 2.7.4.6). Catalysed by nucleoside-diphosphate kinase: ndk (CFX0092_A0729).

## Reaction sequence 2
Step 1: UMP <=> UDP. ATP + UMP <=> ADP + UDP (R00158, EC 2.7.4.22). Catalysed by uridylate kinase: pyrH (CFX0092_A1135).
Step 2: UDP <=> UTP. ATP + UDP <=> ADP + UTP (R00156, EC 2.7.4.6). Catalysed by nucleoside-diphosphate kinase: ndk.
Step 3: UTP => CTP. ATP + UTP + Ammonia <=> ADP + Orthophosphate + CTP (R00571, EC 6.3.4.2). Catalysed by CTP synthase: pyrG (CFX0092_A0183). Alternatively: ATP + UTP + L-Glutamine + H2O <=> ADP + Orthophosphate + CTP + L-Glutamate (R00573, EC 6.3.4.2). Catalysed by CTP synthase: pyrG.
Step 4: CTP <=> CDP. ATP + CDP <=> ADP + CTP (R00570, EC 2.7.4.6). Catalysed by nucleoside-diphosphate kinase: ndk.

## Reaction sequence 3
Step 1: IMP => N6-(1,2-Dicarboxyethyl)-AMP. GTP + IMP + L-Aspartate <=> GDP + Orthophosphate + N6-(1,2-Dicarboxyethyl)-AMP (R01135, EC 6.3.4.4). Catalysed by adenylosuccinate synthase: purA (CFX0092_A2755).
Step 2: N6-(1,2-Dicarboxyethyl)-AMP => AMP. N6-(1,2-Dicarboxyethyl)-AMP <=> Fumarate + AMP (R01083, EC 4.3.2.2). Catalysed by adenylosuccinate lyase: purB (CFX0092_A0778).
Step 3: AMP <=> ADP. ATP + AMP <=> 2 ADP (R00127, EC 2.7.4.3). Catalysed by adenylate kinase: adk (CFX0092_A3458).
Step 4: ADP <=> ATP. ATP + NDP <=> ADP + Nucleoside triphosphate (R00331, EC 2.7.4.6). Catalysed by nucleoside-diphosphate kinase: ndk.

## Reaction sequence 4
Step 1: ADP => dADP. dADP + Thioredoxin disulfide + H2O <=> Thioredoxin + ADP (R02017, EC 1.17.4.1). Catalysed by ribonucleoside-diphosphate reductase alpha chain: CFX0092_A2954.
Step 2: dADP <=> dATP. ATP + dADP <=> ADP + dATP (R01137, EC 2.7.4.6). Catalysed by nucleoside-diphosphate kinase: ndk.
Step 3: New starting compound: GDP => dGDP. dGDP + Thioredoxin disulfide + H2O <=> GDP + Thioredoxin (R02019, EC 1.17.4.1). Catalysed by ribonucleoside-diphosphate reductase alpha chain: CFX0092_A2954.
Step 4: dGDP <=> dGTP. ATP + dGDP <=> ADP + dGTP (R01857, EC 2.7.4.6). Catalysed by nucleoside-diphosphate kinase: ndk.
Step 5: New starting compound: CDP => dCDP. dCDP + Thioredoxin disulfide + H2O <=> Thioredoxin + CDP (R02024, EC 1.17.4.1). Catalysed by ribonucleoside-diphosphate reductase alpha chain: CFX0092_A2954.
Step 6: dCDP <=> dCTP. ATP + dCDP <=> ADP + dCTP (R02326, EC 2.7.4.6). Catalysed by nucleoside-diphosphate kinase: ndk.
Step 7: New starting compound: UDP <=> dUDP. dUDP + Thioredoxin disulfide + H2O <=> Thioredoxin + UDP (R02018, EC 1.17.4.1). Catalysed by ribonucleoside-diphosphate reductase alpha chain: CFX0092_A2954.
Step 8: dUDP <=> dUTP. ATP + dUDP <=> ADP + dUTP (R02331, EC 2.7.4.6). Catalysed by nucleoside-diphosphate kinase: ndk.

## Reaction sequence 5 (genes listed for only part of it)
Step 1: UDP <=> dUDP. Reaction R02018 (CFX0092_A2954), as in step 7 of reaction sequence 4.
Step 2: dUDP <=> dUTP. Reaction R02331 (ndk), as in step 8 of reaction sequence 4.
Step 3: dUTP => dUMP. Reaction R02100. No gene is listed for this step.
Step 4: dUMP => dTMP. dUMP + 5,10-Methylenetetrahydrofolate <=> Dihydrofolate + dTMP (R02101, EC 2.1.1.45). Catalysed by thymidylate synthase: thyA (CFX0092_A3584).
Step 5: dTMP => dTDP. ATP + dTMP <=> ADP + dTDP (R02094, EC 2.7.4.9). Catalysed by dTMP kinase: tmk (CFX0092_A0560).
Step 6: dTDP <=> dTTP. ATP + dTDP <=> ADP + dTTP (R02093, EC 2.7.4.6). Catalysed by nucleoside-diphosphate kinase: ndk.

## Reaction sequence 6 (genes listed for only part of it)
Step 1: AMP => IMP. Reaction R00181. No gene is listed for this step.
Step 2: IMP => Inosine. IMP + H2O <=> Inosine + Orthophosphate (R01126, EC 3.1.3.5). Catalysed by 5'-nucleotidase: CFX0092_A2498; 5'-nucleotidase: nagD (CFX0092_A2284); 5'/3'-nucleotidase: surE (CFX0092_A0553), surE (CFX0092_B0528).
Step 3: From the substrate of step 1: AMP => Adenosine. AMP + H2O <=> Adenosine + Orthophosphate (R00183, EC 3.1.3.5). Catalysed by 5'-nucleotidase: CFX0092_A2498; 5'-nucleotidase: nagD; 5'/3'-nucleotidase: surE.
Step 4: Adenosine => Inosine. Adenosine + H2O <=> Inosine + Ammonia (R01560, EC 3.5.4.4). Catalysed by purine-nucleoside/S-methyl-5'-thioadenosine phosphorylase / adenosine deaminase: CFX0092_A1638.
Step 5: Inosine <=> Hypoxanthine. Inosine + Orthophosphate <=> Hypoxanthine + alpha-D-Ribose 1-phosphate (R01863, EC 2.4.2.1). Catalysed by purine-nucleoside phosphorylase: punA (CFX0092_A0663); purine-nucleoside/S-methyl-5'-thioadenosine phosphorylase / adenosine deaminase: CFX0092_A1638.
Step 6: Hypoxanthine => Xanthine. Reaction R01768 or R01769. No gene is listed for this step.
Step 7: Xanthine => Urate. Reaction R02103 or R02107. No gene is listed for this step.

## Reaction sequence 7 (genes listed for only part of it)
Step 1: GMP => Guanosine. GMP + H2O <=> Guanosine + Orthophosphate (R01227, EC 3.1.3.5). Catalysed by 5'-nucleotidase: CFX0092_A2498; 5'-nucleotidase: nagD; 5'/3'-nucleotidase: surE.
Step 2: Guanosine <=> Guanine. Guanosine + Orthophosphate <=> Guanine + alpha-D-Ribose 1-phosphate (R02147, EC 2.4.2.1). Catalysed by purine-nucleoside phosphorylase: punA; purine-nucleoside/S-methyl-5'-thioadenosine phosphorylase / adenosine deaminase: CFX0092_A1638.
Step 3: Guanine => Xanthine. Reaction R01676. No gene is listed for this step.
Step 4: Xanthine => Urate. Reaction R02103 or R02107. No gene is listed for this step.

## Further reactions
  Adenine <=> AMP. AMP + Diphosphate <=> Adenine + 5-Phospho-alpha-D-ribose 1-diphosphate (R00190, EC 2.4.2.7). Catalysed by adenine phosphoribosyltransferase: CFX0092_A1115.
  Adenine => Hypoxanthine. Adenine + H2O <=> Hypoxanthine + Ammonia (R01244, EC 3.5.4.2). Catalysed by adenine deaminase: ade (CFX0092_A1103).
  Hypoxanthine => IMP. IMP + Diphosphate <=> Hypoxanthine + 5-Phospho-alpha-D-ribose 1-diphosphate (R01132, EC 2.4.2.8). Catalysed by hypoxanthine phosphoribosyltransferase: hpt (CFX0092_A0488), hpt (CFX0092_A2789), hpt (CFX0092_A3384).
  dGTP => Deoxyguanosine. dGTP + H2O <=> Deoxyguanosine + Triphosphate (R01856, EC 3.1.5.1). Catalysed by dGTPase: CFX0092_A2253.
  dGMP => Deoxyguanosine. dGMP + H2O <=> Deoxyguanosine + Orthophosphate (R01968, EC 3.1.3.5). Catalysed by 5'-nucleotidase: CFX0092_A2498; 5'-nucleotidase: nagD; 5'/3'-nucleotidase: surE.
  Deoxyguanosine <=> Guanine. Deoxyguanosine + Orthophosphate <=> Guanine + 2-Deoxy-D-ribose 1-phosphate (R01969, EC 2.4.2.1). Catalysed by purine-nucleoside phosphorylase: punA.
  Guanine => GMP. GMP + Diphosphate <=> Guanine + 5-Phospho-alpha-D-ribose 1-diphosphate (R01229, EC 2.4.2.22, 2.4.2.8). Catalysed by hypoxanthine phosphoribosyltransferase: hpt; xanthine phosphoribosyltransferase: xpt (CFX0092_B0168).
  dGMP <=> dGDP. ATP + dGMP <=> ADP + dGDP (R02090, EC 2.7.4.8). Catalysed by guanylate kinase: gmk.
  Uracil => UMP. UMP + Diphosphate <=> Uracil + 5-Phospho-alpha-D-ribose 1-diphosphate (R00966, EC 2.4.2.9). Catalysed by uracil phosphoribosyltransferase: upp (CFX0092_A3204).
  UMP => Uridine. UMP + H2O <=> Uridine + Orthophosphate (R00963, EC 3.1.3.5). Catalysed by 5'-nucleotidase: CFX0092_A2498; 5'-nucleotidase: nagD; 5'/3'-nucleotidase: surE.
  Uridine => UMP. ATP + Uridine <=> ADP + UMP (R00964, EC 2.7.1.48). Catalysed by uridine kinase: udk (CFX0092_A0085), CFX0092_A0422.
  Uridine => UMP. GTP + Uridine <=> GDP + UMP (R00968, EC 2.7.1.48). Catalysed by uridine kinase: udk, CFX0092_A0422.
  Uridine <=> Uracil. Uridine + Orthophosphate <=> Uracil + alpha-D-Ribose 1-phosphate (R01876, EC 2.4.2.2, 2.4.2.3). Catalysed by pyrimidine-nucleoside phosphorylase: pdp (CFX0092_A2638); uridine phosphorylase: udp (CFX0092_A1241).
  CMP => Cytidine. CMP + H2O <=> Cytidine + Orthophosphate (R00511, EC 3.1.3.5). Catalysed by 5'-nucleotidase: CFX0092_A2498; 5'-nucleotidase: nagD; 5'/3'-nucleotidase: surE.
  Cytidine => CMP. ATP + Cytidine <=> ADP + CMP (R00513, EC 2.7.1.48). Catalysed by uridine kinase: udk, CFX0092_A0422.
  CMP <=> CDP. ATP + CMP <=> ADP + CDP (R00512, EC 2.7.4.25). Catalysed by CMP/dCMP kinase: cmk (CFX0092_A3627).
  Cytidine => CMP. GTP + Cytidine <=> GDP + CMP (R00517, EC 2.7.1.48). Catalysed by uridine kinase: udk, CFX0092_A0422.
  Cytidine => Uridine. Cytidine + H2O <=> Uridine + Ammonia (R01878, EC 3.5.4.5). Catalysed by cytidine deaminase: cdd (CFX0092_A1356).
  Cytidine <=> Cytosine. Cytidine + Orthophosphate <=> Cytosine + alpha-D-Ribose 1-phosphate (R02296, EC 2.4.2.2). Catalysed by pyrimidine-nucleoside phosphorylase: pdp.
  dUMP => dUDP. ATP + dUMP <=> ADP + dUDP (R02098, EC 2.7.4.9). Catalysed by dTMP kinase: tmk.
  dUMP => Deoxyuridine. dUMP + H2O <=> Deoxyuridine + Orthophosphate (R02102, EC 3.1.3.5). Catalysed by 5'-nucleotidase: CFX0092_A2498; 5'-nucleotidase: nagD; 5'/3'-nucleotidase: surE.
  Deoxyuridine => dUMP. ATP + Deoxyuridine <=> ADP + dUMP (R02099, EC 2.7.1.21). Catalysed by thymidine kinase: tdk (CFX0092_A3383).
  dCMP => Deoxycytidine. dCMP + H2O <=> Deoxycytidine + Orthophosphate (R01664, EC 3.1.3.5). Catalysed by 5'-nucleotidase: CFX0092_A2498; 5'-nucleotidase: nagD; 5'/3'-nucleotidase: surE.
  Deoxycytidine => dCMP. ATP + Deoxycytidine <=> ADP + dCMP (R01666, EC 2.7.1.74). Catalysed by deoxyadenosine/deoxycytidine kinase: CFX0092_A0385, CFX0092_A1439, CFX0092_A3215.
  dCMP <=> dCDP. ATP + dCMP <=> ADP + dCDP (R01665, EC 2.7.4.25). Catalysed by CMP/dCMP kinase: cmk.
  Deoxycytidine => Deoxyuridine. Deoxycytidine + H2O <=> Deoxyuridine + Ammonia (R02485, EC 3.5.4.5). Catalysed by cytidine deaminase: cdd.
  dCTP => dUTP. dCTP + H2O <=> dUTP + Ammonia (R02325, EC 3.5.4.13). Catalysed by dCTP deaminase: dcd (CFX0092_A2592).
  dTMP => Thymidine. dTMP + H2O <=> Thymidine + Orthophosphate (R01569, EC 3.1.3.5). Catalysed by 5'-nucleotidase: CFX0092_A2498; 5'-nucleotidase: nagD; 5'/3'-nucleotidase: surE.
  Thymidine => dTMP. ATP + Thymidine <=> ADP + dTMP (R01567, EC 2.7.1.21). Catalysed by thymidine kinase: tdk.
  Thymidine <=> Thymine. Thymidine + Orthophosphate <=> Thymine + 2-Deoxy-D-ribose 1-phosphate (R01570, EC 2.4.2.2). Catalysed by pyrimidine-nucleoside phosphorylase: pdp.
  dTTP => dTMP. dTTP + H2O <=> dTMP + Diphosphate (R11323, EC 3.6.1.-). Catalysed by nucleoside triphosphate pyrophosphatase: CFX0092_B0724.
  Adenosine <=> AMP. ATP + Adenosine <=> ADP + AMP (R00185, EC 2.7.1.20). Catalysed by adenosine kinase: adoK (CFX0092_A1298).
  Adenosine <=> Adenine. Adenosine + Orthophosphate <=> Adenine + alpha-D-Ribose 1-phosphate (R01561, EC 2.4.2.1). Catalysed by purine-nucleoside phosphorylase: punA; purine-nucleoside/S-methyl-5'-thioadenosine phosphorylase / adenosine deaminase: CFX0092_A1638.
  Xanthine => Xanthosine 5'-phosphate. Xanthosine 5'-phosphate + Diphosphate <=> Xanthine + 5-Phospho-alpha-D-ribose 1-diphosphate (R02142, EC 2.4.2.22, 2.4.2.8). Catalysed by hypoxanthine phosphoribosyltransferase: hpt; xanthine phosphoribosyltransferase: xpt.
  Xanthosine 5'-phosphate => Xanthosine. Xanthosine 5'-phosphate + H2O <=> Xanthosine + Orthophosphate (R02719, EC 3.1.3.5). Catalysed by 5'-nucleotidase: CFX0092_A2498; 5'-nucleotidase: nagD; 5'/3'-nucleotidase: surE.
  Xanthosine <=> Xanthine. Xanthosine + Orthophosphate <=> Xanthine + alpha-D-Ribose 1-phosphate (R02297, EC 2.4.2.1). Catalysed by purine-nucleoside phosphorylase: punA.
  UTP => UMP. UTP + H2O <=> UMP + Diphosphate (R00662, EC 3.6.1.-). Catalysed by nucleoside triphosphate pyrophosphatase: CFX0092_B0724.
  CTP => CMP. CTP + H2O <=> CMP + Diphosphate (R00515, EC 3.6.1.-). Catalysed by nucleoside triphosphate pyrophosphatase: CFX0092_B0724.
  XTP => Xanthosine 5'-phosphate. XTP + H2O <=> Xanthosine 5'-phosphate + Diphosphate (R02720, EC 3.6.1.66). Catalysed by XTP/dITP diphosphohydrolase: CFX0092_A3599.
  dIDP <=> dITP. ATP + dIDP <=> ADP + dITP (R03530, EC 2.7.4.6). Catalysed by nucleoside-diphosphate kinase: ndk.
  dITP => 2'-Deoxyinosine 5'-phosphate. dITP + H2O <=> 2'-Deoxyinosine 5'-phosphate + Diphosphate (R03531, EC 3.6.1.66). Catalysed by XTP/dITP diphosphohydrolase: CFX0092_A3599.
  2'-Deoxyinosine 5'-phosphate => Deoxyinosine. 2'-Deoxyinosine 5'-phosphate + H2O <=> Deoxyinosine + Orthophosphate (R12958, EC 3.1.3.5). Catalysed by 5'-nucleotidase: CFX0092_A2498; 5'-nucleotidase: nagD; 5'/3'-nucleotidase: surE.
  Deoxyinosine <=> Hypoxanthine. Deoxyinosine + Orthophosphate <=> Hypoxanthine + 2-Deoxy-D-ribose 1-phosphate (R02748, EC 2.4.2.1). Catalysed by purine-nucleoside phosphorylase: punA.
  IDP <=> ITP. ATP + IDP <=> ADP + ITP (R00722, EC 2.7.4.6). Catalysed by nucleoside-diphosphate kinase: ndk.
  dAMP <=> dADP. ATP + dAMP <=> ADP + dADP (R01547, EC 2.7.4.3). Catalysed by adenylate kinase: adk.
  dAMP => Deoxyadenosine. dAMP + H2O <=> Deoxyadenosine + Orthophosphate (R02088, EC 3.1.3.5). Catalysed by 5'-nucleotidase: CFX0092_A2498; 5'-nucleotidase: nagD; 5'/3'-nucleotidase: surE.
  Deoxyadenosine => dAMP. ATP + Deoxyadenosine <=> ADP + dAMP (R02089, EC 2.7.1.76). Catalysed by deoxyadenosine/deoxycytidine kinase: CFX0092_A0385, CFX0092_A1439, CFX0092_A3215.
  Deoxyadenosine <=> Adenine. Deoxyadenosine + Orthophosphate <=> Adenine + 2-Deoxy-D-ribose 1-phosphate (R02557, EC 2.4.2.1). Catalysed by purine-nucleoside phosphorylase: punA.

This pathway is Nucleotide metabolism - Candidatus Promineifilum breve.
KEGG pathway pbf01232
Class: Pathway map

## Modules complete in this genome
  Adenine ribonucleotide biosynthesis, IMP => ADP,ATP (M00049)
  Guanine ribonucleotide biosynthesis, IMP => GDP,GTP (M00050)
  Pyrimidine ribonucleotide biosynthesis, UMP => UDP/UTP,CDP/CTP (M00052)
